KBase model GCF_000144695.1: D-Glutamine and D-glutamate metabolism
Organism: Acetohalobium arabaticum DSM 5501
3 reactions and 3 genes.
The model file names no subsystems; reactions are grouped by the subsystem or pathway that their identifiers have in BiGG, VMH, KEGG or MetaCyc, so a group may be only a fragment of its pathway.

1. UDP-N-acetylmuramate:L-alanine ligase (ADP-forming) (rxn02286_c0), EC 6.3.2.8
   ATP + L-Alanine + UDP-MurNAc → ADP + Phosphate + H+ + UDP-N-acetylmuramoyl-L-alanine  (cytosol)
   Genes: acear_RS04015

2. UDP-N-acetylmuramoyl-L-alanine:D-glutamate ligase(ADP-forming) (rxn02008_c0), EC 6.3.2.9
   ATP + D-Glutamate + UDP-N-acetylmuramoyl-L-alanine → ADP + Phosphate + H+ + UDP-N-acetylmuramoyl-L-alanyl-D-glutamate  (cytosol)
   Genes: acear_RS04000

3. glutamate racemase (rxn00193_c0), EC 5.1.1.3
   L-Glutamate ⇌ D-Glutamate  (cytosol)
   Genes: acear_RS05225

Genes: acear_RS04015, acear_RS04000, acear_RS05225